One subsystem of AGORA2 Bacteroides vulgatus ATCC 8482, a genome-scale metabolic model of Bacteroides vulgatus ATCC 8482, version 2.01: 30 reactions and 10 genes.

- D-Arabinose 5-phosphate + H2O + Phosphoenolpyruvate <-> 3-Deoxy-D-manno-octulosonate 8-phosphate + phosphate in the cytosol. 3-deoxy-D-manno-octulosonic-acid 8-phosphate synthease, reversible (EC 2.5.1.55), encoded by 435590.12.peg.3817.
- H2O + 3-Deoxy-D-manno-octulosonate 8-phosphate -> 3-Deoxy-D-manno-2-octulosonate + phosphate in the cytosol. 3-deoxy-manno-octulosonate-8-phosphatase (EC 3.1.3.45), encoded by 435590.12.peg.2660.
- CTP + 3-Deoxy-D-manno-2-octulosonate -> CMP-3-deoxy-D-manno-octulosonate + Diphosphate in the cytosol. 3-deoxy-manno-octulosonate cytidylyltransferase (EC 2.7.7.38), encoded by 435590.12.peg.3541 or 435590.12.peg.4304.
- CMP-3-deoxy-D-manno-octulosonate + KDO-lipid IV(A) <-> CMP + H+ + KDO(2)-lipid IV(A) in the cytosol. 3-deoxy-D-manno-octulosonic acid transferase (EC 2.4.99.13), no gene assigned.
- Dodecanoyl-ACP (n-C12:0ACP) + KDO(2)-lipid IV(A) -> acyl carrier protein + KDO(2)-lipid IV(A) with laurate in the cytosol. Endotoxin Synthesis (lauroyl transferase) (EC 2.3.1.-), encoded by 435590.12.peg.1129.
- KDO(2)-lipid IV(A) with laurate + Myristoyl-ACP (n-C14:0ACP) -> acyl carrier protein + KDO(2)-lipid (A) in the cytosol. Endotoxin Synthesis (myristoyl transferase) (EC 2.3.1.-), no gene assigned.
- ADP-L-glycero-D-manno-heptose + KDO(2)-lipid (A) -> ADP + H+ + heptosyl-kdo2-lipidA in the cytosol. heptosyltransferase I (LPS core synthesis) (EC 2.4.1.-), no gene assigned.
- ADP-L-glycero-D-manno-heptose + heptosyl-kdo2-lipidA -> ADP + H+ + heptosyl-heptosyl-kdo2-lipidA in the cytosol. heptosyltransferase II (LPS core synthesis) (EC 2.4.1.-), no gene assigned.
- ATP + heptosyl-heptosyl-kdo2-lipidA -> ADP + H+ + phospho-heptosyl-heptosyl-kdo2-lipidA in the cytosol. LPS heptose kinase I (LPS core synthesis) (EC 2.7.1.166), no gene assigned.
- ADP-L-glycero-D-manno-heptose + phospho-heptosyl-heptosyl-kdo2-lipidA -> ADP + H+ + heptosyl-phospho-heptosyl-heptosyl-kdo2-lipidA in the cytosol. heptosyltransferase III (LPS core synthesis) (EC 2.4.1.-), no gene assigned.
- ATP + heptosyl-phospho-heptosyl-heptosyl-kdo2-lipidA -> ADP + H+ + phospho-heptosyl-phospho-heptosyl-heptosyl-kdo2-lipidA in the cytosol. LPS heptose kinase II (LPS core synthesis) (EC 2.7.1.167), no gene assigned.
- CMP-3-deoxy-D-manno-octulosonate + phospho-heptosyl-phospho-heptosyl-heptosyl-kdo2-lipidA -> CMP + H+ + kdo-phospho-heptosyl-phospho-heptosyl-heptosyl-kdo2-lipidA in the cytosol. 3-deoxy-D-manno-octulosonic acid transferase III (LPS core biosynthesis) (EC 2.4.99.12), no gene assigned.
- dTDP-L-rhamnose + kdo-phospho-heptosyl-phospho-heptosyl-heptosyl-kdo2-lipidA -> dTDP + H+ + inner core oligosaccharide lipid A (E coli) in the cytosol. rhamnosyltransferase I (LPS core biosynthesis) (EC 2.4.1.-), no gene assigned.
- inner core oligosaccharide lipid A (E coli) + UDPglucose -> glucosyl-inner core oligosaccharide lipid A + H+ + UDP in the cytosol. glucosyltransferase I (LPS core synthesis) (EC 2.4.1.-), no gene assigned.
- glucosyl-inner core oligosaccharide lipid A + UDPglucose -> galactosyl-glucosyl-inner core oligosaccharide lipid A + H+ + UDP in the cytosol. galactosyltransferase I (LPS core synthesis) (EC 2.4.1.-), no gene assigned.
- galactosyl-glucosyl-inner core oligosaccharide lipid A + UDPglucose -> glucosyl-galactosyl-glucosyl-inner core oligosaccharide lipid A + H+ + UDP in the cytosol. glucosyltransferase II (LPS core synthesis) (EC 2.4.1.-), no gene assigned.
- glucosyl-galactosyl-glucosyl-inner core oligosaccharide lipid A + UDPglucose -> glucosyl-glucosyl-galactosyl-glucosyl-inner core oligosaccharide lipid A + H+ + UDP in the cytosol. glucosyltransferase III (LPS core synthesis) (EC 2.4.1.-), no gene assigned.
- ADP-L-glycero-D-manno-heptose + glucosyl-glucosyl-galactosyl-glucosyl-inner core oligosaccharide lipid A -> ADP + core oligosaccharide lipid A + H+ in the cytosol. heptosyltransferase IV (LPS core synthesis) (EC 2.4.1.56), no gene assigned.
- CMP-3-deoxy-D-manno-octulosonate + 2,3,23-Tetrakis(beta-hydroxymyristoyl)-D-glucosaminyl-1,6-beta-D-glucosamine 1,4-bisphosphate -> CMP + H+ + KDO-lipid IV(A) in the cytosol. 3-deoxy-D-manno-octulosonic acid transferase (EC 2.4.99.12), no gene assigned.
- Sedoheptulose 7-phosphate <-> D-Glycero-D-manno-heptose 7-phosphate in the cytosol. sedoheptulose 7-phosphate isomerase (reversible) (EC 5.3.1.-), no gene assigned.
- ATP + D-Glycero-D-manno-heptose 7-phosphate -> ADP + D-Glycero-D-manno-heptose 1,7-bisphosphate + H+ in the cytosol. D-glycero-D-manno-heptose 7-phosphate kinase (EC 2.7.1.167, 2.7.7.70), no gene assigned.
- D-Glycero-D-manno-heptose 1,7-bisphosphate + H2O -> D-Glycero-D-manno-heptose 1-phosphate + phosphate in the cytosol. D-glycero-D-manno-heptose 1,7-bisphosphate phosphatase (EC 3.1.3.82, 3.1.3.83), no gene assigned.
- ATP + D-Glycero-D-manno-heptose 1-phosphate + H+ -> ADP-D-glycero-D-manno-heptose + Diphosphate in the cytosol. D-glycero-D-manno-hepose 1-phosphate adenyltransferase (EC 2.7.1.167, 2.7.7.70), no gene assigned.
- ADP-D-glycero-D-manno-heptose -> ADP-L-glycero-D-manno-heptose in the cytosol. ADP-D-glycero-D-manno-heptose epimerase (EC 5.1.3.20), no gene assigned.
- dTDP-4-dehydro-6-deoxy-L-mannose(2-) + H+ + NADPH <-> dTDP-L-rhamnose + NADP+ in the cytosol. dTDP-4-dehydrorhamnose reductase, reversible (EC 1.1.1.133), encoded by 435590.12.peg.79 or 435590.12.peg.2563.
- H2O + UDP-3-O-(3-hydroxytetradecanoyl)-N-acetylglucosamine -> Acetate + UDP-3-O-(3-hydroxytetradecanoyl)-D-glucosamine in the cytosol. UDP-3-O-acetylglucosamine deacetylase (EC 3.5.1.108), no gene assigned.
- (R)-3-Hydroxytetradecanoyl-[acyl-carrier protein] + UDP-3-O-(3-hydroxytetradecanoyl)-D-glucosamine -> acyl carrier protein + H+ + UDP-2,3-bis(3-hydroxytetradecanoyl)glucosamine in the cytosol. UDP-3-O-(3-hydroxymyristoyl)glucosamine acyltransferase (EC 2.3.1.191), encoded by 435590.12.peg.101.
- 2,3-Bis(3-hydroxytetradecanoyl)-beta-D-glucosaminyl 1-phosphate + UDP-2,3-bis(3-hydroxytetradecanoyl)glucosamine -> H+ + Lipid A Disaccharide + UDP in the cytosol. Lipid A disaccaride synthase (EC 2.4.1.182), encoded by 435590.12.peg.2050.
- ATP + Lipid A Disaccharide -> ADP + H+ + 2,3,23-Tetrakis(beta-hydroxymyristoyl)-D-glucosaminyl-1,6-beta-D-glucosamine 1,4-bisphosphate in the cytosol. Tetraacyldisaccharide 4kinase (EC 2.7.1.130), encoded by 435590.12.peg.1726.
- H2O + UDP-2,3-bis(3-hydroxytetradecanoyl)glucosamine -> 2 H+ + 2,3-Bis(3-hydroxytetradecanoyl)-beta-D-glucosaminyl 1-phosphate + UMP in the cytosol. UDP-sugar hydrolase (EC 3.6.1.45), no gene assigned.

Genes: 435590.12.peg.1129, 435590.12.peg.3541, 435590.12.peg.4304, 435590.12.peg.2660, 435590.12.peg.3817, 435590.12.peg.2050, 435590.12.peg.79, 435590.12.peg.2563, 435590.12.peg.1726, 435590.12.peg.101

Subsystem: Lipopolysaccharide biosynthesis